GCA_000026225.1 (dienerlab/2026_strain_course): L-glutamate degradation II
Organism: an organism or community that the file does not name
8 reactions and 7 genes.

1. L-Aspartate:2-oxoglutarate aminotransferase (rxn00260_c0), EC 2.6.1.1, 2.6.1.57, 2.6.1.27
   2-Oxoglutarate + L-Aspartate <=> L-Glutamate + Oxaloacetate  (cytosol)
   Genes: CU928158_2_3543 or CU928158_2_3919 or CU928158_2_997

2. L-Phenylalanine:2-oxoglutarate aminotransferase (rxn00493_c0), EC 2.6.1.1, 2.6.1.57, 2.6.1.27
   2-Oxoglutarate + L-Phenylalanine <=> L-Glutamate + Phenylpyruvate  (cytosol)
   Genes: CU928158_2_3543 or CU928158_2_3919 or CU928158_2_997

3. L-Tyrosine:2-oxoglutarate aminotransferase (rxn00527_c0), EC 2.6.1.1, 2.6.1.57, 2.6.1.27
   2-Oxoglutarate + L-Tyrosine <=> L-Glutamate + p-hydroxyphenylpyruvate  (cytosol)
   Genes: CU928158_2_3543 or CU928158_2_3919 or CU928158_2_997

4. L-Cysteine:2-oxoglutarate aminotransferase (rxn00647_c0), EC 2.6.1.1, 2.6.1.57, 2.6.1.27
   2-Oxoglutarate + L-Cysteine <=> L-Glutamate + Mercaptopyruvate  (cytosol)
   Genes: CU928158_2_3543 or CU928158_2_3919 or CU928158_2_997

5. L-Cysteate:2-oxoglutarate aminotransferase (rxn01757_c0), EC 2.6.1.1, 2.6.1.57, 2.6.1.27
   2-Oxoglutarate + L-Cysteate <=> L-Glutamate + 3-Sulfopyruvate  (cytosol)
   Genes: CU928158_2_3543 or CU928158_2_3919 or CU928158_2_997

6. 3-Sulfino-L-alanine:2-oxoglutarate aminotransferase (rxn01906_c0), EC 2.6.1.1, 2.6.1.57, 2.6.1.27
   2-Oxoglutarate + 3-Sulfinoalanine <=> L-Glutamate + 3-Sulfinopyruvate  (cytosol)
   Genes: CU928158_2_3543 or CU928158_2_3919 or CU928158_2_997

7. L-erythro-4-Hydroxyglutamate:2-oxoglutarate aminotransferase (rxn15507_c0), EC 2.6.1.1, 2.6.1.57, 2.6.1.27
   2-Oxoglutarate + (2S,4R)-2-amino-4-hydroxypentanedioate <=> L-Glutamate + (2R)-2-hydroxy-4-oxopentanedioate  (cytosol)
   Genes: CU928158_2_3543 or CU928158_2_3919 or CU928158_2_997

8. L-Aspartate ammonia-lyase (rxn00347_c0), EC 4.3.1.1
   L-Aspartate => NH3 + Fumarate  (cytosol)
   Genes: CU928158_2_1996 or CU928158_2_1212 or CU928158_2_1336 or CU928158_2_3963

Genes: CU928158_2_3543, CU928158_2_3919, CU928158_2_997, CU928158_2_1996, CU928158_2_1212, CU928158_2_1336, CU928158_2_3963